AAA024D14_SEED_model (celawson87/reverseEcology): Fatty acid elongation
Organism: an organism or community that the file does not name
18 reactions and 3 genes.
The model file names no subsystems; reactions are grouped by the subsystem or pathway that their identifiers have in BiGG, VMH, KEGG or MetaCyc, so a group may be only a fragment of its pathway.

1. (S)-3-Hydroxytetradecanoyl-CoA hydro-lyase, EC 4.2.1.74
   (S)-3-Hydroxytetradecanoyl-CoA <=> H2O + (2E)-Tetradecenoyl-CoA  (cytosol_0)
   Genes: AAA024D14_CDS_642 or AAA024D14_CDS_8

2. Lauroyl-CoA:acetyl-CoA C-acyltransferase, EC 2.3.1.16
   Lauroyl-CoA + Acetyl-CoA <=> CoA + 3-Oxotetradecanoyl-CoA  (cytosol_0)
   Genes: AAA024D14_CDS_7

3. (S)-3-Hydroxytetradecanoyl-CoA:NAD+ oxidoreductase, EC 1.1.1.35
   NAD + (S)-3-Hydroxytetradecanoyl-CoA <=> H+ + NADH + 3-Oxotetradecanoyl-CoA  (cytosol_0)
   Genes: unknown gene and AAA024D14_CDS_8

4. (S)-Hydroxydecanoyl-CoA:NAD+ oxidoreductase, EC 1.1.1.35
   (S)-Hydroxydecanoyl-CoA + NAD <=> H+ + NADH + 3-Oxodecanoyl-CoA  (cytosol_0)
   Genes: unknown gene and AAA024D14_CDS_8

5. Octanoyl-CoA:acetyl-CoA C-acyltransferase, EC 2.3.1.16
   Octanoyl-CoA + Acetyl-CoA <=> 3-Oxodecanoyl-CoA + CoA  (cytosol_0)
   Genes: AAA024D14_CDS_7

6. (S)-Hydroxydecanoyl-CoA hydro-lyase, EC 4.2.1.74
   (S)-Hydroxydecanoyl-CoA <=> H2O + (2E)-Decenoyl-CoA  (cytosol_0)
   Genes: AAA024D14_CDS_642 or AAA024D14_CDS_8

7. (S)-3-Hydroxydodecanoyl-CoA hydro-lyase, EC 4.2.1.74
   (S)-3-Hydroxydodecanoyl-CoA <=> (2E)-Dodecenoyl-CoA + H2O  (cytosol_0)
   Genes: AAA024D14_CDS_642 or AAA024D14_CDS_8

8. Hexanoyl-CoA:acetyl-CoA C-acyltransferase, EC 2.3.1.16
   Hexanoyl-CoA + Acetyl-CoA <=> 3-Oxooctanoyl-CoA + CoA  (cytosol_0)
   Genes: AAA024D14_CDS_7

9. (S)-Hydroxyoctanoyl-CoA:NAD+ oxidoreductase, EC 1.1.1.35
   (S)-Hydroxyoctanoyl-CoA + NAD <=> H+ + NADH + 3-Oxooctanoyl-CoA  (cytosol_0)
   Genes: unknown gene and AAA024D14_CDS_8

10. (S)-3-Hydroxyhexadecanoyl-CoA:NAD+ oxidoreductase, EC 1.1.1.35
   NAD + (S)-3-Hydroxyhexadecanoyl-CoA <=> H+ + 3-Oxopalmitoyl-CoA + NADH  (cytosol_0)
   Genes: unknown gene and AAA024D14_CDS_8

11. myristoyl-CoA:acetylCoA C-myristoyltransferase, EC 2.3.1.16
   Myristoyl-CoA + Acetyl-CoA <=> 3-Oxopalmitoyl-CoA + CoA  (cytosol_0)
   Genes: AAA024D14_CDS_7

12. (S)-3-Hydroxydodecanoyl-CoA:NAD+ oxidoreductase, EC 1.1.1.35
   (S)-3-Hydroxydodecanoyl-CoA + NAD <=> H+ + NADH + 3-Oxododecanoyl-CoA  (cytosol_0)
   Genes: unknown gene and AAA024D14_CDS_8

13. Decanoyl-CoA:acetyl-CoA C-acyltransferase, EC 2.3.1.16
   Decanoyl-CoA + Acetyl-CoA <=> 3-Oxododecanoyl-CoA + CoA  (cytosol_0)
   Genes: AAA024D14_CDS_7

14. (S)-Hydroxyhexanoyl-CoA hydro-lyase, EC 4.2.1.74
   (S)-Hydroxyhexanoyl-CoA <=> H2O + (2E)-Hexenoyl-CoA  (cytosol_0)
   Genes: AAA024D14_CDS_642 or AAA024D14_CDS_8

15. Acetyl-CoA:acetyl-CoA C-acetyltransferase, EC 2.3.1.16
   Butyryl-CoA + Acetyl-CoA <=> CoA + 3-Oxohexanoyl-CoA  (cytosol_0)
   Genes: AAA024D14_CDS_7

16. (S)-Hydroxyhexanoyl-CoA:NAD+ oxidoreductase, EC 1.1.1.35
   NAD + (S)-Hydroxyhexanoyl-CoA <=> H+ + NADH + 3-Oxohexanoyl-CoA  (cytosol_0)
   Genes: unknown gene and AAA024D14_CDS_8

17. (S)-3-Hydroxyhexadecanoyl-CoA hydro-lyase, EC 4.2.1.74
   (S)-3-Hydroxyhexadecanoyl-CoA <=> (2E)-Hexadecenoyl-CoA + H2O  (cytosol_0)
   Genes: AAA024D14_CDS_642 or AAA024D14_CDS_8

18. (S)-Hydroxyoctanoyl-CoA hydro-lyase, EC 4.2.1.74
   (S)-Hydroxyoctanoyl-CoA <=> H2O + (2E)-Octenoyl-CoA  (cytosol_0)
   Genes: AAA024D14_CDS_642 or AAA024D14_CDS_8

Genes: AAA024D14_CDS_642, AAA024D14_CDS_8, AAA024D14_CDS_7